Terpenoid backbone biosynthesis in Francisella tularensis subsp. holarctica (strain FTNF002-00 / FTA)
Subsystem of Path2Models BMID000000141737, a genome-scale metabolic model of Francisella tularensis subsp. holarctica (strain FTNF002-00 / FTA). It holds 14 reactions and 10 genes.
The model assigns no subsystems; reactions are grouped by the KEGG pathway of their KEGG reaction, so a group may be only a fragment of its pathway. Arrows are two-way because the pipeline did not curate directions.

1. 1-Deoxy-D-xylulose-5-phosphate pyruvate-lyase (carboxylating), EC 2.2.1.7
   H(+) + pyruvate + D-glyceraldehyde 3-phosphate <-> CO(2) + 1-deoxy-D-xylulose 5-phosphate(2-)  (intracellular)
   Genes: FTA_1131

2. 1-Deoxy-D-xylulose-5-phosphate isomeroreductase, EC 1.1.1.267
   H(+) + NADPH + 1-deoxy-D-xylulose 5-phosphate(2-) <-> 2-C-methyl-D-erythritol 4-phosphate(2-) + NADP(+)  (intracellular)
   Genes: FTA_0567

3. CTP: 2-C-Methyl-D-erythritol 4-phosphate cytidylyltransferase, EC 2.7.7.60
   H(+) + diphosphate(3-) + 4-CDP-2-C-methyl-D-erythritol(2-) <-> H(+) + 2-C-methyl-D-erythritol 4-phosphate(2-) + CTP(3-)  (intracellular)
   Genes: FTA_1609

4. dimethyallyl diphosphate:NADP+ oxidoreductase, EC 1.17.1.2
   Dimethylallyl diphosphate + H2O + NADP(+) <-> H(+) + NADPH + 1-hydroxy-2-methyl-2-(E)-butenyl 4-diphosphate  (intracellular)
   Genes: FTA_0348

5. (E)-4-hydroxy-3-methylbut-2-en-1-yl-diphosphate:oxidized ferredoxin oxidoreductase (hydrating), EC 1.17.7.1
   H(+) + 2-C-methyl-D-erythritol 2,4-cyclic diphosphate(2-) + 2 reduced ferredoxin <-> 2 oxidized ferredoxin + H2O + 1-hydroxy-2-methyl-2-(E)-butenyl 4-diphosphate  (intracellular)
   Genes: FTA_0926

6. R08210, EC 1.17.1.2
   Dimethylallyl diphosphate + H2O + NAD(+) <-> H(+) + NADH(2-) + 1-hydroxy-2-methyl-2-(E)-butenyl 4-diphosphate  (intracellular)
   Genes: FTA_0348

7. isopentenyl-diphosphate:NAD(P)+ oxidoreductase, EC 1.17.1.2
   H2O + NADP(+) + Isopentenyl diphosphate <-> H(+) + NADPH + 1-hydroxy-2-methyl-2-(E)-butenyl 4-diphosphate  (intracellular)
   Genes: FTA_0348

8. isopentenyl-diphosphate:NAD+ oxidoreductase, EC 1.17.1.2
   H2O + NAD(+) + Isopentenyl diphosphate <-> H(+) + NADH(2-) + 1-hydroxy-2-methyl-2-(E)-butenyl 4-diphosphate  (intracellular)
   Genes: FTA_0348

9. ATP:4-(Cytidine 5'-diphospho)-2-C-methyl-D-erythritol 2-phosphotransferase, EC 2.7.1.148
   H(+) + 4-CDP-2-C-methyl-D-erythritol 2-phosphate + ADP <-> 4-CDP-2-C-methyl-D-erythritol(2-) + ATP  (intracellular)
   Genes: FTA_0164

10. 2-Phospho-4-(cytidine 5'-diphospho)-2-C-methyl-D-erythritol CMP-lyase (cyclizing), EC 4.6.1.12
   4-CDP-2-C-methyl-D-erythritol 2-phosphate <-> 2-C-methyl-D-erythritol 2,4-cyclic diphosphate(2-) + CMP  (intracellular)
   Genes: FTA_0882

11. GPPSYN-RXN, EC 2.5.1.1, 2.5.1.10, 2.5.1.29
   Dimethylallyl diphosphate + Isopentenyl diphosphate <-> Geranyl diphosphate + diphosphate(3-)  (intracellular)
   Genes: FTA_0579

12. Geranyl-diphosphate:isopentenyl-diphosphate geranyltrans-transferase, EC 2.5.1.1, 2.5.1.10, 2.5.1.29
   Geranyl diphosphate + Isopentenyl diphosphate <-> diphosphate(3-) + Farnesyl diphosphate  (intracellular)
   Genes: FTA_0579

13. (2E,6E)-farnesyl-diphosphate:isopentenyl-diphosphate cistransferase (adding 8 isopentenyl units), EC 2.5.1.31
   Farnesyl diphosphate + 8 Isopentenyl diphosphate <-> 8 diphosphate(3-) + Undecaprenyl diphosphate  (intracellular)
   Genes: FTA_0244

14. (2E,6E)-farnesyl-diphosphate:isopentenyl-diphosphate farnesyltranstransferase (adding 5 isopentenyl units), EC 2.5.1.90
   Farnesyl diphosphate + 5 Isopentenyl diphosphate <-> 5 diphosphate(3-) + all-trans-Octaprenyl diphosphate  (intracellular)
   Genes: FTA_1101

Genes: FTA_1131, FTA_0567, FTA_1609, FTA_0164, FTA_0882, FTA_0926, FTA_0348, FTA_0579, FTA_0244, FTA_1101